# Arginine and proline metabolism - Pseudoalteromonas sp. 13-15
KEGG pathway psuz00330
Organism: Pseudoalteromonas sp. 13-15
Genes are placed on KEGG's reference pathway by orthology. The organism may not use every step.
Only part of this genome's gene assignments is listed here.
Class: Metabolism > Amino acid metabolism

[Proline degradation, proline => glutamate (module M00970, complete in this genome)]
(1) L-Proline => (S)-1-Pyrroline-5-carboxylate. L-Proline + Quinone <=> (S)-1-Pyrroline-5-carboxylate + Hydroquinone (R01253, EC 1.5.5.2). Catalysed by RHH-type transcriptional regulator, proline utilization regulon repressor / proline dehydrogenase / delta 1-pyrroline-5-carboxylate dehydrogenase: putA (ATS72_007695).
(2) (S)-1-Pyrroline-5-carboxylate <=> L-Glutamate 5-semialdehyde. L-Glutamate 5-semialdehyde <=> (S)-1-Pyrroline-5-carboxylate + H2O (R03314). Non-enzymatic.
(3) L-Glutamate 5-semialdehyde => L-Glutamate. L-Glutamate 5-semialdehyde + NADP+ + H2O <=> L-Glutamate + NADPH + H+ (R13148, EC 1.2.1.88). Catalysed by RHH-type transcriptional regulator, proline utilization regulon repressor / proline dehydrogenase / delta 1-pyrroline-5-carboxylate dehydrogenase: putA.

[Further reactions]
- L-Glutamate 5-semialdehyde => L-Glutamate. L-Glutamate 5-semialdehyde + NAD+ + H2O <=> L-Glutamate + NADH + H+ (R00245, EC 1.2.1.88). Catalysed by RHH-type transcriptional regulator, proline utilization regulon repressor / proline dehydrogenase / delta 1-pyrroline-5-carboxylate dehydrogenase: putA.
- (S)-1-Pyrroline-5-carboxylate => L-Glutamate. (S)-1-Pyrroline-5-carboxylate + NAD+ + 2 H2O <=> L-Glutamate + NADH + H+ (R00707, EC 1.2.1.88). Catalysed by RHH-type transcriptional regulator, proline utilization regulon repressor / proline dehydrogenase / delta 1-pyrroline-5-carboxylate dehydrogenase: putA.
- L-4-Hydroxyglutamate semialdehyde => L-erythro-4-Hydroxyglutamate. L-erythro-4-Hydroxyglutamate + NADH + H+ <=> L-4-Hydroxyglutamate semialdehyde + NAD+ + H2O (R05051, EC 1.2.1.88). Catalysed by RHH-type transcriptional regulator, proline utilization regulon repressor / proline dehydrogenase / delta 1-pyrroline-5-carboxylate dehydrogenase: putA.
- L-1-Pyrroline-3-hydroxy-5-carboxylate => L-erythro-4-Hydroxyglutamate. L-1-Pyrroline-3-hydroxy-5-carboxylate + NAD+ + 2 H2O <=> L-erythro-4-Hydroxyglutamate + NADH + H+ (R04444, EC 1.2.1.88). Catalysed by RHH-type transcriptional regulator, proline utilization regulon repressor / proline dehydrogenase / delta 1-pyrroline-5-carboxylate dehydrogenase: putA.
- L-1-Pyrroline-3-hydroxy-5-carboxylate => L-erythro-4-Hydroxyglutamate. L-1-Pyrroline-3-hydroxy-5-carboxylate + NADP+ + 2 H2O <=> L-erythro-4-Hydroxyglutamate + NADPH + H+ (R04445, EC 1.2.1.88). Catalysed by RHH-type transcriptional regulator, proline utilization regulon repressor / proline dehydrogenase / delta 1-pyrroline-5-carboxylate dehydrogenase: putA.

[Modules complete in this genome]
- Proline degradation, proline => glutamate (M00970)
